Cyanoamino acid metabolism - Cellvibrio sp. KY-GH-1
KEGG pathway ceg00460
Organism: Cellvibrio sp. KY-GH-1 (Prokaryotes > Bacteria > other Gammaproteobacteria > Cellvibrio)
Projected from a reference pathway through KEGG orthologs, so not all of it need apply to this organism.
Class: Metabolism > Metabolism of other amino acids

## Reactions
* Formamide => Ammonia. Formamide + H2O <=> Formate + Ammonia (R00524, EC 3.5.1.49). Catalysed by formamidase: D0C16_21905.
* alpha-Aminopropiononitrile => Alanine. alpha-Aminopropiononitrile + 2 H2O <=> Alanine + Ammonia (R03542, EC 3.5.5.1). Catalysed by nitrilase: D0C16_01290, D0C16_10370.
* gamma-Amino-gamma-cyanobutanoate => Glutamate. gamma-Amino-gamma-cyanobutanoate + 2 H2O <=> Glutamate + Ammonia (R01887, EC 3.5.5.1). Catalysed by nitrilase: D0C16_01290, D0C16_10370.
* 3-Cyano-L-alanine => gamma-Glutamyl-beta-cyanoalanine. 3-Cyano-L-alanine + L-Glutamate <=> gamma-Glutamyl-beta-cyanoalanine + H2O (R03970, EC 2.3.2.2). Catalysed by gamma-glutamyltranspeptidase / glutathione hydrolase: ggt (D0C16_00265).
* 3-Aminopropiononitrile => gamma-Glutamyl-beta-aminopropiononitrile. 3-Aminopropiononitrile + L-Glutamate <=> gamma-Glutamyl-beta-aminopropiononitrile + H2O (R03971, EC 2.3.2.2). Catalysed by gamma-glutamyltranspeptidase / glutathione hydrolase: ggt.
* Dhurrin => (S)-4-Hydroxymandelonitrile. Dhurrin + H2O <=> (S)-4-Hydroxymandelonitrile + beta-D-Glucose (R10035, EC 3.2.1.21). Catalysed by beta-glucosidase: D0C16_23325, D0C16_05125, D0C16_09710, D0C16_11045, D0C16_11195, D0C16_15210, D0C16_18225, D0C16_20670.
* Glycine <=> L-Serine. 5,10-Methylenetetrahydrofolate + Glycine + H2O <=> Tetrahydrofolate + L-Serine (R00945, EC 2.1.2.1). Catalysed by glycine hydroxymethyltransferase: D0C16_09480.
* Prunasin => Mandelonitrile. Prunasin + H2O <=> Mandelonitrile + D-Glucose (R02558, EC 3.2.1.21). Catalysed by beta-glucosidase: D0C16_23325, D0C16_05125, D0C16_09710, D0C16_11045, D0C16_11195, D0C16_15210, D0C16_18225, D0C16_20670.
* Amygdalin => Prunasin. Prunasin + D-Glucose <=> Amygdalin + H2O (R02985, EC 3.2.1.21). Catalysed by beta-glucosidase: D0C16_23325, D0C16_05125, D0C16_09710, D0C16_11045, D0C16_11195, D0C16_15210, D0C16_18225, D0C16_20670.
* Lotaustralin => (2R)-2-Hydroxy-2-methylbutanenitrile. Lotaustralin + H2O <=> (2R)-2-Hydroxy-2-methylbutanenitrile + beta-D-Glucose (R10039, EC 3.2.1.21). Catalysed by beta-glucosidase: D0C16_23325, D0C16_05125, D0C16_09710, D0C16_11045, D0C16_11195, D0C16_15210, D0C16_18225, D0C16_20670.
* Linamarin => Acetone cyanohydrin. Linamarin + H2O <=> Acetone cyanohydrin + beta-D-Glucose (R10040, EC 3.2.1.21). Catalysed by beta-glucosidase: D0C16_23325, D0C16_05125, D0C16_09710, D0C16_11045, D0C16_11195, D0C16_15210, D0C16_18225, D0C16_20670.
